Cardiolipin Biosynthesis CL(10:0/12:0/25:0/25:1(9Z)) (PW004010)

Organism: Saccharomyces cerevisiae S288C
Source: YMDB

Reactions of these enzymes among the pathway's metabolites
1. PA(10:0/12:0) + Hydrogen Ion + Cytidine triphosphate => Pyrophosphate + CDP-DG(10:0/12:0); enzyme: Phosphatidate cytidylyltransferase (CDS1), Phosphatidate cytidylyltransferase, mitochondrial (TAM41)
2. CDP-DG(10:0/12:0) + Glycerol 3-phosphate => PGP(16:0/16:0) + Hydrogen Ion + Cytidine monophosphate; enzyme: CDP-diacylglycerol--glycerol-3-phosphate 3-phosphatidyltransferase (PGS1)
3. PGP(16:0/16:0) + water => phosphate + PG(16:0/16:0); enzyme: Phosphatidylglycerophosphatase GEP4, mitochondrial (GEP4)
4. PG(16:0/16:0) + CDP-DG(25:0/25:1(9Z)) => Cytidine monophosphate + Hydrogen Ion + CL(10:0/12:0/25:0/25:1(9Z)); enzyme: Cardiolipin synthase (CRD1)
5. CL(10:0/12:0/25:0/25:1(9Z)) => 1-MLCL(0:0/10:0/12:0/25:0); enzyme: Cld1p (N1P9W4)
6. 2-MLCL(10:0/12:0/25:0/0:0) => CL(10:0/12:0/25:0/25:1(9Z)); enzyme: Taz1p (N1NWI7)

Proteins
Probable 1-acyl-sn-glycerol-3-phosphate acyltransferase (SLC1, YDL052C, P33333); Glycerol-3-phosphate O-acyltransferase 1 (GPT1, YBL011W, P32784); Glycerol-3-phosphate O-acyltransferase 2 (GPT2, YKR067W, P36148); Lysophospholipid acyltransferase (ALE1, YOR175C, Q08548); CDP-diacylglycerol--glycerol-3-phosphate 3-phosphatidyltransferase (PGS1, YCL004W, P25578); Phosphatidate cytidylyltransferase (CDS1, YBR029C, P38221); Cardiolipin synthase (CRD1, YDL142C, Q07560); Lipase 5 (TGL5, YOR081C, Q12043); Lipase 4 (TGL4, YKR089C, P36165); Phosphatidylglycerophosphatase GEP4, mitochondrial (GEP4, YHR100C, P38812); Taz1p (N1NWI7); Cld1p (N1P9W4); Mitochondrial distribution and morphology protein 35 (MDM35, YKL053C-A, O60200); Mitochondrial distribution and morphology protein 10 (MDM10, YAL010C, P18409); Maintenance of mitochondrial morphology protein 1 (MMM1, YLL006W, P41800); Mitochondrial distribution and morphology protein 34 (MDM34, YGL219C, P53083); Phosphatidate cytidylyltransferase, mitochondrial (TAM41, YGR046W, P53230); Protein UPS1, mitochondrial (UPS1, YLR193C, Q05776); Lysophosphatidic acid:oleoyl-CoA acyltransferase 1 (LOA1, YPR139C, Q06508); Mitochondrial distribution and morphology protein 12 (MDM12, YOL009C, Q92328)

Metabolites
Coenzyme A; Glycerol 3-phosphate; Pyrophosphate; LPA(16:0/0:0); Cytidine triphosphate; Palmityl-CoA; Dihydroxyacetone phosphate; Cytidine monophosphate; NADPH; NADP; hexadec-2-enoyl-CoA; palmitoyl-CoA; hydron; water; phosphate; PA(16:0/16:1(9Z)); CL(10:0/12:0/25:0/25:1(9Z)); 1-MLCL(0:0/10:0/12:0/25:0); 2-MLCL(10:0/12:0/25:0/0:0); CDP-DG(10:0/12:0); CDP-DG(25:0/25:1(9Z)); PA(10:0/12:0); PGP(16:0/16:0); PG(16:0/16:0); Glycerone phosphate